SRR9274984.asm1 (Gibbons-Lab/2021_microbiome_course_data): Glycolysis / Gluconeogenesis
Organism: an organism or community that the file does not name
23 reactions and 24 genes.
The model file names no subsystems; reactions are grouped by the subsystem or pathway that their identifiers have in BiGG, VMH, KEGG or MetaCyc, so a group may be only a fragment of its pathway.

1. Alcohol dehydrogenase (ethanol, NADP), EC 1.1.1.1, 1.1.1.184, 1.1.1.2, 1.1.1.21, 1.1.1.71
   Ethanol + NADP+ <=> Acetaldehyde + H+ + NADPH  (cytosol)
   Genes: k141_1_40 or k141_74_5 or k141_90_34
   KEGG R00746; MetaNetX MNXR95726

2. Enolase, EC 4.2.1.11
   D-Glycerate 2-phosphate <=> H2O + Phosphoenolpyruvate  (cytosol)
   Genes: k141_46_18
   Rhea 10164, 10165; KEGG R00658; MetaNetX MNXR97932

3. Pyruvate kinase, EC 2.7.1.40
   ADP + H+ + Phosphoenolpyruvate => ATP + Pyruvate  (cytosol)
   Genes: k141_46_51
   Rhea 18157, 18158; KEGG R00200; MetaNetX MNXR103371

4. L-lactate dehydrogenase, EC 1.1.1.27
   L-Lactate + NAD+ <=> H+ + NADH + Pyruvate  (cytosol)
   Genes: k141_1_24 or k141_97_43 or (k141_1_24 and k141_97_43)
   Rhea 23444, 23445; KEGG R00703; MetaNetX MNXR101040

5. Pyruvate dehydrogenase, EC 1.2.1.51, 1.2.4.1, 1.8.1.4, 2.3.1.12
   CoA + NAD+ + Pyruvate => Acetyl-CoA + CO2 + NADH  (cytosol)
   Genes: k141_14_10 or k141_29_13
   Rhea 28042, 28043; KEGG R00209; MetaNetX MNXR102425

6. Fructose-bisphosphate aldolase, EC 4.1.2.13
   D-Fructose 1,6-bisphosphate <=> Dihydroxyacetone phosphate + Glyceraldehyde 3-phosphate  (cytosol)
   Genes: k141_108_2
   Rhea 14729, 14730; KEGG R01068; MetaNetX MNXR99459

7. Triose-phosphate isomerase, EC 5.3.1.1
   Dihydroxyacetone phosphate <=> Glyceraldehyde 3-phosphate  (cytosol)
   Genes: k141_97_45 or k141_97_46
   Rhea 18585, 18586; KEGG R01015; MetaNetX MNXR104918

8. Glyceraldehyde-3-phosphate dehydrogenase, EC 1.2.1.12, 1.2.1.59
   Glyceraldehyde 3-phosphate + NAD+ + Phosphate <=> 3-Phospho-D-glyceroyl phosphate + H+ + NADH  (cytosol)
   Genes: k141_43_39
   Rhea 10300, 10301; KEGG R01061; MetaNetX MNXR100040

9. Glyceraldehyde-3-phosphate dehydrogenase (NAD(P)+) (phosphorylating), EC 1.2.1.13, 1.2.1.59
   3-Phospho-D-glyceroyl phosphate + H+ + NADPH => Glyceraldehyde 3-phosphate + NADP+ + Phosphate  (cytosol)
   Genes: k141_43_39
   Rhea 10296, 10297; KEGG R01063; MetaNetX MNXR100041

10. Phosphoglycerate kinase, EC 2.7.2.3
   3-Phospho-D-glycerate + ATP <=> 3-Phospho-D-glyceroyl phosphate + ADP  (cytosol)
   Genes: k141_97_46
   Rhea 14801, 14802; KEGG R01512; MetaNetX MNXR102538

11. Fructose-bisphosphatase, EC 3.1.3.11
   D-Fructose 1,6-bisphosphate + H2O => D-Fructose 6-phosphate + Phosphate  (cytosol)
   Genes: k141_53_37
   Rhea 11064, 11065; MetaNetX MNXR99465

12. Glucose 6 phosphate isomerase, EC 5.3.1.9
   Beta D glucose 6 phosphate <=> D-Fructose 6-phosphate  (cytosol)
   Genes: k141_90_12
   KEGG R03321; MetaNetX MNXR99910

13. Glucose-6-phosphate isomerase, EC 5.3.1.9
   D-Glucose 6-phosphate <=> D-Fructose 6-phosphate  (cytosol)
   Genes: k141_90_12
   MetaNetX MNXR102535

14. Glucose-6-phosphateisomerase,glycosome
   Alpha-D-glucose 6 phosphate <=> D-Fructose 6-phosphate  (cytosol)
   Genes: k141_90_12

15. Glucose-1-phosphatase, EC 3.1.3.10
   D-Glucose 1-phosphate + H2O => D-Glucose + Phosphate  (cytosol)
   Genes: k141_65_1
   Rhea 19933, 19934; KEGG R00304; MetaNetX MNXR99844

16. Hexokinase (D-glucose:ATP), EC 2.7.1.1, 2.7.1.2
   ATP + D-Glucose => ADP + D-Glucose 6-phosphate + H+  (cytosol)
   Genes: k141_28_2 or k141_76_42
   Rhea 17825, 17826; KEGG R00299; MetaNetX MNXR100612

17. Glucose-6-phosphate phosphatase, EC 3.1.3.58, 3.1.3.9
   D-Glucose 6-phosphate + H2O => D-Glucose + Phosphate  (cytosol)
   Genes: k141_28_2 or k141_65_1
   Rhea 16689, 16690; KEGG R00303; MetaNetX MNXR99912

18. Glycine-cleavage complex, EC 1.8.1.4
   Dihydrolipolprotein H2S2X + NAD+ => H+ + Lipoylprotein S2X + NADH  (cytosol)
   Genes: k141_14_10 or k141_29_13 or (k141_14_10 and k141_90_65)
   KEGG R03815; MetaNetX MNXR100069

19. Glucose-1-phosphate adenylyltransferase, EC 2.7.7.27
   ATP + D-Glucose 1-phosphate + H+ => ADPglucose + Diphosphate  (cytosol)
   Genes: k141_72_15
   Rhea 12120, 12121; KEGG R00948; MetaNetX MNXR100243

20. Glucokinase/hexokinase (glc-A)
   ATP + Alpha D-glucose => ADP + Alpha-D-glucose 6 phosphate + H+  (cytosol)
   Genes: k141_76_42

21. Phosphoglycerate mutase, EC 5.4.2.1, 5.4.2.11, 5.4.2.12
   D-Glycerate 2-phosphate <=> 3-Phospho-D-glycerate  (cytosol)
   Genes: k141_105_34 or k141_76_7
   Rhea 15901, 15902; KEGG R01518; MetaNetX MNXR102547

22. 1,4-alpha-glucan branching enzyme (glycogen -> bglycogen), EC 2.4.1.18
   Glycogen C6H10O5 => Branching glycogen  (cytosol)
   Genes: k141_46_40
   MetaNetX MNXR100155

23. Glycogen debranching enzyme (bglycogen -> glycogen), EC 2.4.1.18
   Branching glycogen => Glycogen C6H10O5  (cytosol)
   Genes: k141_46_57
   MetaNetX MNXR100155